Chloroalkane and chloroalkene degradation in Gardnerella vaginalis 315-A
Subsystem of 879307.3 (emmamglass/bacterialvaginosis_interactions), a genome-scale metabolic model of Gardnerella vaginalis 315-A. It holds 3 reactions and 3 genes.
The model file names no subsystems; reactions are grouped by the subsystem or pathway that their identifiers have in BiGG, VMH, KEGG or MetaCyc, so a group may be only a fragment of its pathway.
Gene identifiers with a prefix, such as gvg:HMPREF0421_21285, appear to be sequence matches in KEGG and can belong to other species.

1. cis-3-Chloro-2-propene-1-ol:NAD+ oxidoreductase (rxn14089_c), EC 1.1.1.1
   cis-3-Chloro-2-propene-1-ol + NAD ⇌ cis-3-Chloroallyl aldehyde + NADH + H+  (cytosol)
   Genes: gvg:HMPREF0421_21285 or gvg:HMPREF0421_20841

2. Reduced Ferredoxin:Acetylene Oxidoreductase (Atp-Hydrolysing) (rxn06926_c), EC 1.18.6.1
   Ethyne + H2O + ATP + H+ + Reducedferredoxin ⇌ Ethylene + ADP + Phosphate + Oxidizedferredoxin  (cytosol)
   Genes: cyp:PCC8801_1785

3. rxn04782 (rxn04782_c), EC 4.1.1.-
   3-Oxopropanoate + H+ ⇌ CO2 + Acetaldehyde  (cytosol)

Genes: gvg:HMPREF0421_21285, gvg:HMPREF0421_20841, cyp:PCC8801_1785